Thiamine metabolism in Escherichia coli KTE86
Subsystem of AGORA2 Escherichia coli KTE86, a genome-scale metabolic model of Escherichia coli KTE86, version 2.01. It holds 15 reactions and 24 genes.

1. 4-amino-5-hydroxymethyl-2-methylpyrimidine synthetase (AHMMPS)
   5-amino-1-(5-phospho-D-ribosyl)imidazole + H2O → 4-Amino-5-hydroxymethyl-2-methylpyrimidine + glycolaldehyde + 0.5 O2 + phosphate  (cytosol)
   Genes: A1W5_RS17295
   MetaNetX MNXR80464

2. hydroxymethylpyrimidine kinase (ATP) (HMPK1), EC 2.7.1.49
   4-Amino-5-hydroxymethyl-2-methylpyrimidine + ATP → 4-Amino-2-methyl-5-phosphomethylpyrimidine + ADP + H+  (cytosol)
   Genes: A1W5_RS09870
   MetaNetX MNXR2985

3. phosphomethylpyrimidine kinase (PMPK), EC 2.7.4.7
   4-Amino-2-methyl-5-phosphomethylpyrimidine + ATP → 2-Methyl-4-amino-5-hydroxymethylpyrimidine diphosphate + ADP  (cytosol)
   Genes: 1182691.3.2510_18.peg
   MetaNetX MNXR69768

4. thiamine-phosphate diphosphorylase (TMPPP), EC 2.5.1.3
   2-Methyl-4-amino-5-hydroxymethylpyrimidine diphosphate + 4-Methyl-5-(2-phosphoethyl)-thiazole + H+ → Diphosphate + Thiamin monophosphate  (cytosol)
   Genes: A1W5_RS17300
   MetaNetX MNXR55960

5. Thiamin Phosphatase (THMP), EC 3.1.3.1, 3.1.3.100, 3.1.3.2
   H2O + Thiamin monophosphate → phosphate + Thiamin  (cytosol)
   Genes: WP_001350296.1
   KEGG R02135; MetaNetX MNXR104823

6. thiamine kinase (TMK), EC 2.7.1.89
   ATP + Thiamin → ADP + H+ + Thiamin monophosphate  (cytosol)
   Genes: A1W5_RS14945 or WP_001116598.1

7. thiamine-phosphate kinase (TMPK), EC 2.7.4.16
   ATP + Thiamin monophosphate → ADP + Thiamine diphosphate  (cytosol)
   Genes: A1W5_RS20500 or WP_000742109.1

8. Thiamine-phosphate diphosphorylase (TMPPP_1)
   2-Methyl-4-amino-5-hydroxymethylpyrimidine diphosphate + 4-Methyl-5-[2-(phosphonooxy)ethyl]-1,3-thiazole-2-carboxylate + 2 H+ ⇌ CO2 + Diphosphate + Thiamin monophosphate  (cytosol)
   Genes: 1182691.3.4609_5.peg

9. thiaminase (TMN), EC 3.5.99.2
   H2O + Thiamin → 4-Amino-5-hydroxymethyl-2-methylpyrimidine + 4-Methyl-5-(2-hydroxyethyl)-thiazole + H+  (cytosol)
   Genes: WP_000766886.1 or WP_001518910.1 or A1W5_RS19185 or WP_001560856.1
   MetaNetX MNXR5106

10. hydroxyethylthiazole kinase (HETZK), EC 2.7.1.50
   4-Methyl-5-(2-hydroxyethyl)-thiazole + ATP → 4-Methyl-5-(2-phosphoethyl)-thiazole + ADP + H+  (cytosol)
   Genes: WP_001195616.1 or A1W5_RS09865
   MetaNetX MNXR2946

11. 4-amino-2-methyl-5-phosphomethylpyrimidine synthetase (AMPMS2)
   5-amino-1-(5-phospho-D-ribosyl)imidazole + H2O + NAD+ → 4-Amino-2-methyl-5-phosphomethylpyrimidine + 2 Formate + 3 H+ + NADH  (cytosol)
   MetaNetX MNXR68362

12. 4-amino-2-methyl-5-phosphomethylpyrimidine synthetase (AMPMS3)
   5-amino-1-(5-phospho-D-ribosyl)imidazole + S-Adenosyl-L-methionine → 4-Amino-2-methyl-5-phosphomethylpyrimidine + carbon monoxide + 5-Deoxyadenosine + Formate + 2 H+ + L-methionine  (cytosol)
   Genes: 1182691.3.4610_16.peg

13. tRNA uracil 4-sulfurtransferase (THII)
   Adenylyl-[ThiS protein] + S-sulfanylcysteine-[IscS protein] + NADPH ⇌ AMP + HS-[IscS protein] + NADP+ + Thiocarboxy-[ThiS protein]  (cytosol)
   Genes: 1182691.3.616_15.peg

14. Thiazole synthase (DXYTST)
   1-deoxy-D-xylulose 5-phosphate + Iminoglycine + Thiocarboxy-[ThiS protein] ⇌ 2-[(2R,5Z)-2-Carboxy-4-methylthiazol-5(2H)-ylidene]ethyl phosphate + 2 H2O + H+ + [ThiS protein]  (cytosol)
   Genes: 1182691.3.4606.peg

15. thiazole phosphate synthesis (THZPSN)
   ATP + L-cysteine + 1-deoxy-D-xylulose 5-phosphate + L-tyrosine → 4-Hydroxy-benzyl alcohol + 4-Methyl-5-(2-phosphoethyl)-thiazole + L-alanine + AMP + CO2 + H2O + H+ + Diphosphate  (cytosol)
   Genes: unknown gene and WP_000144575.1 and (A1W5_RS17310 or WP_001166248.1) and unknown gene and A1W5_RS17305 and A1W5_RS17315
   MetaNetX MNXR69971

Genes: A1W5_RS17295, 1182691.3.4610_16.peg, 1182691.3.4606.peg, WP_001195616.1, A1W5_RS09865, A1W5_RS09870, 1182691.3.2510_18.peg, 1182691.3.616_15.peg, WP_001350296.1, WP_000144575.1, A1W5_RS17310, WP_001166248.1, A1W5_RS17305, A1W5_RS17315, A1W5_RS14945, WP_001116598.1, WP_000766886.1, WP_001518910.1, A1W5_RS19185, WP_001560856.1, A1W5_RS20500, WP_000742109.1, A1W5_RS17300, 1182691.3.4609_5.peg